MD2 (SystemsBioinformatics/pub-data): Peptidoglycan Biosynthesis
Organism: Pseudomonas putida KT2440
6 reactions and 7 genes.

- 2 D-Alanine + ATP <-> ADP + D-Alanyl-D-alanine + H+ + Phosphate in the cytosol. D-alanine-D-alanine ligase (reversible) (EC 6.3.2.4), encoded by PP_1339 or PP_4346. KEGG R01150; MetaNetX MNXR95678.
- D-Alanyl-D-alanine + ATP + UDP-N-acetylmuramoyl-L-alanyl-D-gamma-glutamyl-meso-2,6-diaminopimelate -> ADP + H+ + Phosphate + UDP-N-acetylmuramoyl-L-alanyl-D-glutamyl-meso-2,6-diaminopimeloyl-D-alanyl-D-alanine in the cytosol. UDP-N-acetylmuramoyl-L-alanyl-D-glutamyl-meso-2,6-diaminopimeloyl-D-alanyl-D-alanine synthetase (EC 6.3.2.10), encoded by PP_1333. MetaNetX MNXR105094.
- Undecaprenyl phosphate + UDP-N-acetylmuramoyl-L-alanyl-D-glutamyl-meso-2,6-diaminopimeloyl-D-alanyl-D-alanine -> Undecaprenyl-diphospho-N-acetylmuramoyl-L-alanyl-D-glutamyl-meso-2,6-diaminopimeloyl-D-alanyl-D-alanine + UMP in the cytosol. Phospho-N-acetylmuramoyl-pentapeptide-transferase (meso-2,6-diaminopimelate) (EC 2.7.8.13), encoded by PP_1334. MetaNetX MNXR102373.
- UDP-N-acetyl-D-glucosamine + Undecaprenyl-diphospho-N-acetylmuramoyl-L-alanyl-D-glutamyl-meso-2,6-diaminopimeloyl-D-alanyl-D-alanine -> H+ + Undecaprenyl-diphospho-N-acetylmuramoyl-(N-acetylglucosamine)-L-ala-D-glu-meso-2,6-diaminopimeloyl-D-ala-D-ala + UDP in the cytosol. UDP-N-acetylglucosamine-N-acetylmuramyl-(pentapeptide)pyrophosphoryl-undecaprenol N-acetylglucosamine transferase (EC 2.4.1.227), encoded by PP_1337. MetaNetX MNXR105037.
- Meso-2,6-Diaminoheptanedioate + ATP + UDP-N-acetylmuramoyl-L-alanyl-D-glutamate -> ADP + H+ + Phosphate + UDP-N-acetylmuramoyl-L-alanyl-D-gamma-glutamyl-meso-2,6-diaminopimelate in the cytosol. UDP-N-acetylmuramoyl-L-alanyl-D-glutamyl-meso-2,6-diaminopimelate synthetase (EC 6.3.2.13), encoded by PP_1332. MetaNetX MNXR105013.
- H2O + Undecaprenyl diphosphate -> H+ + Phosphate + Undecaprenyl phosphate in the cytosol. Undecaprenyl-diphosphatase, encoded by PP_2862. MetaNetX MNXR105042.

Genes: PP_1339, PP_4346, PP_1334, PP_1332, PP_1337, PP_2862, PP_1333